Peptide metabolism in Ruminococcaceae nov ERR1022483
Subsystem of AGORA2 Ruminococcaceae nov ERR1022483, a genome-scale metabolic model of Ruminococcaceae nov ERR1022483, version 2.01. It holds 18 reactions and 3 genes.

1. Hydrolysis of L-alanyl-L-aspartate (ALAASP1c), EC 3.4.11.23
   L-alanyl-L-aspartate + H2O <-> L-alanine + L-aspartate  (cytosol)
   Genes: (ERR1022483.contigs.RAST.CDS.2104 or ERR1022483.contigs.RAST.CDS.630) or ERR1022483.contigs.RAST.CDS.196

2. Hydrolysis of L-alanyl-L-glutamine (ALAGLN1c), EC 3.4.11.23
   L-alanyl-L-glutamine + H2O <-> L-alanine + L-glutamine  (cytosol)
   Genes: (ERR1022483.contigs.RAST.CDS.630 or ERR1022483.contigs.RAST.CDS.2104) or ERR1022483.contigs.RAST.CDS.196

3. Hydrolysis of L-alanyl-L-glutamate (ALAGLU1c), EC 3.4.11.23
   L-alanyl-L-glutamate + H2O <-> L-alanine + L-glutamate  (cytosol)
   Genes: (ERR1022483.contigs.RAST.CDS.630 or ERR1022483.contigs.RAST.CDS.2104) or ERR1022483.contigs.RAST.CDS.196

4. Hydrolysis of L-alanylglycine (ALAGLY1c), EC 3.4.11.23
   L-alanylglycine + H2O <-> L-alanine + Glycine  (cytosol)
   Genes: (ERR1022483.contigs.RAST.CDS.2104 or ERR1022483.contigs.RAST.CDS.630) or ERR1022483.contigs.RAST.CDS.196

5. Hydrolysis of L-alanyl-L-histidine (ALAHIS1c), EC 3.4.11.23
   L-alanyl-L-histidine + H2O <-> L-alanine + L-histidine  (cytosol)
   Genes: (ERR1022483.contigs.RAST.CDS.2104 or ERR1022483.contigs.RAST.CDS.630) or ERR1022483.contigs.RAST.CDS.196

6. Hydrolysis of L-alanyl-L-leucine (ALALEU1c), EC 3.4.11.23
   L-alanyl-L-leucine + H2O <-> L-alanine + L-leucine  (cytosol)
   Genes: (ERR1022483.contigs.RAST.CDS.630 or ERR1022483.contigs.RAST.CDS.2104) or ERR1022483.contigs.RAST.CDS.196

7. Hydrolysis of L-alanyl-L-threonine (ALATHR1c), EC 3.4.11.23
   L-alanyl-L-threonine + H2O <-> L-alanine + L-threonine  (cytosol)
   Genes: (ERR1022483.contigs.RAST.CDS.2104 or ERR1022483.contigs.RAST.CDS.630) or ERR1022483.contigs.RAST.CDS.196

8. Hydrolysis of L-methionyl-L-alanine (METALA1c), EC 3.4.11.23
   H2O + L-methionyl-L-alanine <-> L-alanine + L-methionine  (cytosol)
   Genes: (ERR1022483.contigs.RAST.CDS.2104 or ERR1022483.contigs.RAST.CDS.630) or ERR1022483.contigs.RAST.CDS.196

9. Hydrolysis of Glycyl-L-methionine (GLYMET1c), EC 3.4.11.23
   Glycyl-L-methionine + H2O <-> Glycine + L-methionine  (cytosol)
   Genes: (ERR1022483.contigs.RAST.CDS.2104 or ERR1022483.contigs.RAST.CDS.630) or ERR1022483.contigs.RAST.CDS.196

10. Hydrolysis of Glycyl-L-asparagine (GLYASN1c), EC 3.4.11.23
   Glycyl-L-asparagine + H2O <-> L-asparagine + Glycine  (cytosol)
   Genes: (ERR1022483.contigs.RAST.CDS.2104 or ERR1022483.contigs.RAST.CDS.630) or ERR1022483.contigs.RAST.CDS.196

11. Hydrolysis of Glycyl-L-aspartate (GLYASP1c), EC 3.4.11.23
   Glycyl-L-aspartate + H2O <-> L-aspartate + Glycine  (cytosol)
   Genes: (ERR1022483.contigs.RAST.CDS.2104 or ERR1022483.contigs.RAST.CDS.630) or ERR1022483.contigs.RAST.CDS.196

12. Hydrolysis of Glycyl-L-glutamine (GLYGLN1c), EC 3.4.11.23
   Glycyl-L-glutamine + H2O <-> L-glutamine + Glycine  (cytosol)
   Genes: (ERR1022483.contigs.RAST.CDS.2104 or ERR1022483.contigs.RAST.CDS.630) or ERR1022483.contigs.RAST.CDS.196

13. Hydrolysis of Glycyl-L-glutamate (GLYGLU1c), EC 3.4.11.23
   Glycyl-L-glutamate + H2O <-> L-glutamate + Glycine  (cytosol)
   Genes: (ERR1022483.contigs.RAST.CDS.630 or ERR1022483.contigs.RAST.CDS.2104) or ERR1022483.contigs.RAST.CDS.196

14. Hydrolysis of Glycylleucine (GLYLEUHYDROc), EC 3.4.11.2
   Glycylleucine + H2O <-> Glycine + L-leucine  (cytosol)
   Genes: (ERR1022483.contigs.RAST.CDS.2104 or ERR1022483.contigs.RAST.CDS.630) or ERR1022483.contigs.RAST.CDS.196

15. Hydrolysis of Glycylphenylalanine (GLYPHEHYc), EC 3.4.11.2
   Glycylphenylalanine + H2O <-> Glycine + L-phenylalanine  (cytosol)
   Genes: (ERR1022483.contigs.RAST.CDS.2104 or ERR1022483.contigs.RAST.CDS.630) or ERR1022483.contigs.RAST.CDS.196

16. Hydrolysis of Prolylglycine (GLYPROPRO1c), EC 3.4.13.18
   Glycylproline + H2O <-> Glycine + L-proline  (cytosol)
   Genes: (ERR1022483.contigs.RAST.CDS.2104 or ERR1022483.contigs.RAST.CDS.630) or ERR1022483.contigs.RAST.CDS.196

17. Hydrolysis of Glycyl-L-tyrosine (GLYTYR1c), EC 3.4.11.23
   Glycyl-L-tyrosine + H2O <-> Glycine + L-tyrosine  (cytosol)
   Genes: (ERR1022483.contigs.RAST.CDS.2104 or ERR1022483.contigs.RAST.CDS.630) or ERR1022483.contigs.RAST.CDS.196

18. Gly-Cys aminopeptidase (AMPTASEGC)
   Gly-Cys + H2O -> L-cysteine + Glycine  (cytosol)
   Genes: (ERR1022483.contigs.RAST.CDS.2104 or ERR1022483.contigs.RAST.CDS.630) or ERR1022483.contigs.RAST.CDS.196